(-)-dehydrodiconiferyl alcohol degradation in an organism or community that the file does not name
Subsystem of GCA_000018045.1 (dienerlab/2026_strain_course), a genome-scale metabolic model of an organism or community that the file does not name. It holds 5 reactions and 9 genes.

1. Benzaldehyde:NAD+ oxidoreductase (rxn01032_c0), EC 1.2.1.29
   H2O + NAD + Benzaldehyde <-> 2 H+ + NADH + Benzoate  (cytosol)
   Genes: CP000822_1_1206 or CP000822_1_1231 or CP000822_1_1289 or CP000822_1_2136 or CP000822_1_3338 or CP000822_1_3857
   KEGG R01419, R01486; MetaNetX MNXR96365

2. Gentisate aldehyde:NAD+ oxidoreductase (rxn01918_c0), EC 1.2.1.29
   H2O + NAD + Gentisate aldehyde <-> 2 H+ + NADH + Gentisate  (cytosol)
   Genes: CP000822_1_1206 or CP000822_1_1231 or CP000822_1_1289 or CP000822_1_2136 or CP000822_1_3338 or CP000822_1_3857
   KEGG R02655; MetaNetX MNXR105348

3. 4-Hydroxyphenylacetaldehyde:NAD+ oxidoreductase (rxn01943_c0), EC 1.2.1.29
   H2O + NAD + 4-Hydroxyphenylacetaldehyde <-> 2 H+ + NADH + 4-Hydroxyphenylacetate  (cytosol)
   Genes: CP000822_1_1206 or CP000822_1_1231 or CP000822_1_1289 or CP000822_1_2136 or CP000822_1_3338 or CP000822_1_3857
   MetaNetX MNXR95004

4. 3,4-Dihydroxyphenylacetaldehyde:NAD+ oxidoreductase (rxn02364_c0), EC 1.2.1.3
   H2O + NAD + Protocatechuatealdehyde <-> 2 H+ + NADH + Homoprotocatechuate  (cytosol)
   Genes: CP000822_1_1101 or CP000822_1_1206 or CP000822_1_1231 or CP000822_1_1289 or CP000822_1_2136 or CP000822_1_3325 or CP000822_1_3338 or CP000822_1_3857 or CP000822_1_4186
   KEGG R03300; MetaNetX MNXR94831

5. p-cumic aldehyde:NAD+ oxidoreductase (rxn03550_c0), EC 1.2.1.29
   H2O + NAD + Cuminaldehyde <-> 2 H+ + NADH + p-Cumate  (cytosol)
   Genes: CP000822_1_1206 or CP000822_1_1231 or CP000822_1_1289 or CP000822_1_2136 or CP000822_1_3338 or CP000822_1_3857
   KEGG R05235; MetaNetX MNXR109411

Genes: CP000822_1_1206, CP000822_1_1231, CP000822_1_1289, CP000822_1_2136, CP000822_1_3338, CP000822_1_3857, CP000822_1_1101, CP000822_1_3325, CP000822_1_4186